Citrate cycle (TCA cycle) in an organism or community that the file does not name
Subsystem of MEint14260_SEED_model (celawson87/reverseEcology), a genome-scale metabolic model of an organism or community that the file does not name. It holds 5 reactions and 3 genes.
The model file names no subsystems; reactions are grouped by the subsystem or pathway that their identifiers have in BiGG, VMH, KEGG or MetaCyc, so a group may be only a fragment of its pathway.

- NADP + Isocitrate <-> H+ + Oxalosuccinate + NADPH in the cytosol_0. Isocitrate:NADP+ oxidoreductase (decarboxylating) (EC 1.1.1.42), encoded by kb|g.261655.CDS.717.
- H+ + Oxalosuccinate -> CO2 + 2-Oxoglutarate in the cytosol_0. Oxalosuccinate:NADP+ oxidoreductase (decarboxylating) (EC 1.1.1.42), encoded by kb|g.261655.CDS.717.
- Isocitrate <-> cis-Aconitate + H2O in the cytosol_0. isocitrate hydro-lyase (EC 4.2.1.3), encoded by unknown gene and kb|g.261655.CDS.711.
- Citrate <-> cis-Aconitate + H2O in the cytosol_0. citrate hydro-lyase (EC 4.2.1.3), encoded by unknown gene and kb|g.261655.CDS.711.
- Oxaloacetate + H2O + Acetyl-CoA -> Citrate + H+ + CoA in the cytosol_0. Citrate oxaloacetate-lyase ((pro-3S)-CH2COO- -> acetyl-CoA) (EC 2.3.3.1), encoded by kb|g.261655.CDS.715.

Genes: kb|g.261655.CDS.717, kb|g.261655.CDS.711, kb|g.261655.CDS.715